One subsystem of AGORA2 Lactobacillus jensenii 115 3 CHN, a genome-scale metabolic model of Lactobacillus jensenii 115 3 CHN, version 2.01: 3 reactions and 4 genes.
Reactions are grouped by the subsystem they have in other AGORA2 strains.

reaction | equation | compartment | EC | gene rule | PMID
Glycoaldehyde:CO2 ligase | CO2 + glycolaldehyde -> H+ + 3-hydroxypyruvate | cytoplasm | 4.1.1.40 | HMPREF0974_RS03520 or HMPREF0974_RS03525 or WP_006586574.1 | -
Glycolate oxidase | glycolate + O2 -> glyoxylate + Hydrogen peroxide | cytoplasm | 1.1.3.15 | HMPREF0974_RS05345 | -
(S)-2-Hydroxy-acid:oxygen 2-oxidoreductase | O2 + (S)-2-Hydroxy acid <-> 2-Oxocarboxylate + Hydrogen peroxide | cytoplasm | - | HMPREF0974_RS05345 | -

Subsystem: Glyoxylate and dicarboxylate metabolism